A KEGG organism pathway
Organism: Candidatus Pelagibacter sp. RS39 (Prokaryotes > Bacteria > Alphaproteobacteria > Pelagibacter)
Projected from a reference pathway through KEGG orthologs, so not all of it need apply to this organism.
Only part of this genome's gene assignments is listed here.

Reactions
  Acetyl-CoA => Malonyl-CoA. ATP + Acetyl-CoA + HCO3- <=> ADP + Orthophosphate + Malonyl-CoA (R00742, EC 6.4.1.2). Catalysed by acetyl-CoA carboxylase carboxyl transferase subunit beta: B5L73_01185.

This pathway is Fatty acid metabolism - Candidatus Pelagibacter sp. RS39.
KEGG pathway pela01212
Class: Pathway map
